180311.0 (lanl/friendlyNets), a genome-scale metabolic model of Hespellia stercorisuis: subsystems with one or two reactions
The model file names no subsystems; reactions are grouped by the subsystem or pathway that their identifiers have in BiGG, VMH, KEGG or MetaCyc, so a group may be only a fragment of its pathway.

- H2O + Isochorismate => Pyruvate + 2,3-Dihydroxy-2,3-dihydrobenzoate in the cytosol. Isochorismate pyruvate-hydrolase (EC 3.3.2.1), encoded by SHK51879.1.
Subsystem: Biosynthesis of siderophore group nonribosomal peptides

- NADP + (S)-3-Hydroxybutyryl-CoA <=> NADPH + Acetoacetyl-CoA + H+ in the cytosol. (S)-3-Hydroxybutanoyl-CoA:NADP+ oxidoreductase (EC 1.1.1.157), encoded by SHK10098.1.
- 4-Carboxymuconolactone + H+ => 3-oxoadipate-enol-lactone + CO2 in the cytosol. 4-Carboxymuconolactone carboxy-lyase (EC 4.1.1.44), encoded by SHK13364.1 or SHK43947.1.
Subsystem: Benzoate degradation

- S-Ribosylhomocysteine => Homocysteine + 4-5-dihydroxy-2-3-pentanedione in the cytosol. S-ribosylhomocysteine lyase (EC 4.4.1.21), encoded by SHJ77177.1.
Subsystem: S-adenosyl-L-methionine cycle I

- H2O + PPi => 2 Phosphate + H+ in the cytosol. diphosphate phosphohydrolase (EC 3.6.1.1), encoded by SHJ98067.1.
Subsystem: (aminomethyl)phosphonate degradation

- ATP + Acetate <=> Acetylphosphate + ADP in the cytosol. ATP:acetate phosphotransferase (EC 2.7.2.1, 2.7.2.15), encoded by SHJ92778.1 or SHJ92522.1.
- Phosphate + Acetyl-CoA <=> CoA + Acetylphosphate in the cytosol. acetyl-CoA:phosphate acetyltransferase (EC 2.3.1.8), encoded by SHJ92752.1.
Subsystem: Taurine and hypotaurine metabolism

- NAD + (S)-3-Hydroxybutyryl-CoA <=> NADH + H+ + Acetoacetyl-CoA in the cytosol. (S)-3-Hydroxybutanoyl-CoA:NAD+ oxidoreductase (EC 1.1.1.211, 1.1.1.35), encoded by SHK10098.1.
Subsystem: Fatty Acid Degradation

- UDP-N-acetyl-D-mannosamine + Undecaprenyl diphospho N-acetyl-glucosamine <=> N-Acetyl-beta-D-mannosaminyl-1,4-N-acetyl-D- glucosaminyldiphosphoundecaprenol + UDP in the cytosol. UDP-N-acetyl-D-mannosamine:N-acetyl-beta-D-glucosaminyldiphosphoundecaprenol beta-1,4-N-acetylmannosaminyltransferase (EC 2.4.1.187), encoded by SHK55282.1.
Subsystem: poly(ribitol phosphate) wall teichoic acid biosynthesis I (B. subtilis)

- L-Aspartate4-semialdehyde + Pyruvate => Dihydrodipicolinate + 2 H2O + H+ in the cytosol. L-Aspartate-4-semialdehyde hydro-lyase (adding pyruvate and cyclizing) (EC 4.2.1.52), encoded by SHK42364.1.
Subsystem: L-lysine biosynthesis I

- ATP + Dephospho-CoA => 2'-(5''-triphosphoribosyl)-3'-dephospho-CoA + Adenine in the cytosol. ATP:3'-dephospho-CoA 5-triphosphoribosyltransferase (EC 2.4.2.52, 2.7.8.25), encoded by SHK49193.1.
Subsystem: citrate lyase activation

- Lipoate + ATP => Lipoyl-AMP + PPi in the cytosol. ATP:lipoate adenylyltransferase (EC 2.7.7.63), encoded by SHJ84360.1 or SHJ42796.1 or SHJ84756.1.
- (R)-Lipoic acid + ATP => PPi + Lipoyl-AMP in the cytosol. ATP:lipoate adenylyltransferase (EC 2.7.7.63), encoded by SHJ84360.1 or SHJ42796.1 or SHJ84756.1.
Subsystem: Lipoic acid metabolism

- Choline sulfate + H2O => Sulfate + H+ + Choline in the cytosol. Choline sulfate sulfohydrolase (EC 3.1.6.6), encoded by SHJ64650.1.
Subsystem: choline-O-sulfate degradation

- Farnesyldiphosphate + Isopentenyldiphosphate => trans,trans,cis-Geranylgeranyl diphosphate + PPi + H+ in the cytosol. Farnesyl diphosphate:Isopentenyl diphosphate farnesyl cistransferase (EC 2.5.1.-), encoded by SHJ25879.1.
Subsystem: rubber biosynthesis

- Butanal + NADH + H+ <=> n-Butanol + NAD in the cytosol. rxn02527 (EC 1.1.1.-), encoded by SHK61533.1 or SHJ81546.1.
Subsystem: Butanoate metabolism

- Phosphoenolpyruvate + Glycerone <=> Pyruvate + Glycerone-phosphate in the cytosol. Phosphoenolpyruvate:glycerone phosphotransferase (EC 2.7.1.121), encoded by SHJ41837.1 or SHJ26001.1 or SHK61856.1 or SHJ99970.1.
Subsystem: glycerol degradation V

- H2O + Cys-Gly <=> Glycine + L-Cysteine in the cytosol. L-cysteinylglycine dipeptidase (EC 3.4.11.1, 3.4.11.2, 3.4.11.23), encoded by SHK19140.1.
Subsystem: Glutathione metabolism

- ADP [cytosol] + Phosphate [cytosol] + 4 H+ [extracellular space] <=> H2O [cytosol] + ATP [cytosol] + 3 H+ [cytosol]. F(1)-ATPase (EC 3.6.3.14, 7.1.2.2), encoded by (SHJ40228.1 and SHJ40315.1 and SHJ40285.1 and SHJ40345.1 and SHJ40251.1) or SHJ40128.1 or SHJ40170.1.
Subsystem: ATP biosynthesis

- 3-Hydroxy-3-(4-methylpent-3-en-1-yl)glutaryl-CoA <=> 7-Methyl-3-oxo-6-octenoyl-CoA + Acetate in the cytosol. 3-hydroxy-3-(4-methylpent-3-en-1-yl)glutaryl-CoA acetate-lyase (7-methyl-3-oxooct-6-enoyl-CoA-forming) (EC 4.1.3.26, 4.1.3.4), encoded by SHJ79381.1.
Subsystem: Geraniol degradation

- L-Alanine <=> D-Alanine in the cytosol. alanine racemase (EC 5.1.1.1), encoded by SHJ93209.1.
- ATP + 2 D-Alanine => ADP + Phosphate + H+ + Ala-Ala in the cytosol. D-AlanineD-Alanine ligase (ADP-forming) (EC 6.3.2.4), encoded by SHK21189.1.
Subsystem: D-Alanine metabolism

- Ubiquinone-8 + D-Lactate => Ubiquinol-8 + Pyruvate in the cytosol. D-lactate dehydrogenase (EC 1.1.-.-, 1.1.2.4, 1.1.5.-), encoded by SHJ35647.1.
Subsystem: superpathway of methylglyoxal degradation

- NADH + H+ + Ubiquinone-8 => NAD + Ubiquinol-8 in the cytosol. dihydronicotinamide adenine dinucleotide-coenzyme Q reductase (EC 1.6.5.2, 1.6.5.3, 1.6.5.9), encoded by SHJ72608.1.
Subsystem: aerobic respiration I (cytochrome c)

- ACTN + NAD + CoA <=> NADH + Acetyl-CoA + H+ + Acetaldehyde in the cytosol. acetyl-CoA:acetoin O-acetyltransferase (EC 2.3.1.190), encoded by SHJ42647.1 or SHJ42614.1.
Subsystem: acetoin degradation

- Geranylgeranyl diphosphate + Isopentenyldiphosphate => pendp + PPi + H+ in the cytosol. geranylgeranyl-diphosphate:isopentenyl-diphosphate transtransferase (EC 2.5.1.81), encoded by SHJ21518.1.
Subsystem: ophiobolin F biosynthesis

- 3-phosphoadenylylsulfate + trdrd => Adenosine 3-5-bisphosphate + H+ + Sulfite + trdox in the cytosol. adenosine 3',5'-bisphosphate,sulfite:oxidized-thioredoxin oxidoreductase (3'-phosphoadenosine-5'-phosphosulfate -forming) (EC 1.8.4.8), encoded by SHK35962.1 or SHJ72660.1 or SHK22338.1.
Subsystem: Sulfur metabolism

- Hg + NADP <=> NADPH + H+ + Hg2+ in the cytosol. Hg:NADP+ oxidoreductase (EC 1.16.1.1), encoded by SHJ45313.1.
Subsystem: phenylmercury acetate degradation

- (S)-Hydroxyhexanoyl-CoA + NAD <=> 3-Oxohexanoyl-CoA + NADH + H+ in the cytosol. (S)-Hydroxyhexanoyl-CoA:NAD+ oxidoreductase (EC 1.1.1.211, 1.1.1.35), encoded by SHK10098.1.
Subsystem: Fatty acid elongation

- Selenide + H2O + ATP => Selenophosphate + Phosphate + AMP + 2 H+ in the cytosol. ATP:selenide, water phosphotransferase (EC 2.7.9.3), encoded by SHK35750.1.
Subsystem: Selenocompound metabolism

- HMG-CoA <=> Acetoacetate + Acetyl-CoA in the cytosol. (S)-3-hydroxy-3-methylglutaryl-CoA acetoacetate-lyase (acetyl-CoA-forming) (EC 4.1.3.4), encoded by SHJ79381.1.
Subsystem: Synthesis and degradation of ketone bodies

- beta-Alanine + NADH + 2 H+ <=> 3-Aminopropanal + H2O + NAD in the cytosol. 3-aminopropanal:NAD+ oxidoreductase (EC 1.2.1.-, 1.2.1.19, 1.2.1.3), encoded by SHK26974.1.
Subsystem: beta-Alanine metabolism

- UDP-N-acetylglucosamine + H+ + HMA => UDP-3-O-(beta-hydroxymyristoyl)-N-acetylglucosamine + ACP in the cytosol. (R)-3-Hydroxytetradecanoly-[acyl-carrier-protein]:UDP-N-acetyl-glucosamine 3-O-(3-hydroxytetradecanoyl)transferase (EC 2.3.1.129), encoded by SHJ68861.1 or SHJ92876.1.
Subsystem: Lipopolysaccharide biosynthesis

- Decanoate + ATP + ACP => PPi + AMP + H+ + Decanoyl-ACP in the cytosol. acyl-[acyl-carrier-protein] synthetase  (n-C10:0) (EC 6.2.1.20), encoded by SHJ68861.1 or SHJ92876.1.
Subsystem: 9-decynoate biosynthesis

- ATP + Sedoheptulose7-phosphate => ADP + H+ + Sedoheptulose 1,7-bisphosphate in the cytosol. ATP:Sedoheptulose 7-phosphate 1-phosphotransferase (EC 2.7.1.11), encoded by SHJ51172.1 or SHJ80219.1 or SHK20831.1 or SHK19073.1.
Subsystem: sedoheptulose bisphosphate bypass

- dTDP-4-amino-4,6-dideoxy-D-galactose + 2-Oxoglutarate <=> L-Glutamate + dTDP-4-oxo-6-deoxy-D-glucose in the cytosol. dTDP-4-amino-4,6-dideoxy-D-galactose:2-oxoglutarate aminotransferase (EC 2.6.1.-, 2.6.1.33, 2.6.1.59), encoded by SHK75577.1.
- UDP-N-acetylglucosamine + Undecaprenylphosphate => UMP + Undecaprenyl diphospho N-acetyl-glucosamine in the cytosol. UDP-N-acetyl-D-glucosamine:undecaprenyl-phosphate N-acetyl-D-glucosamine phosphotransferase (EC 2.7.8.33), no gene assigned.
Subsystem: enterobacterial common antigen biosynthesis

- (2R,5Z)-4-methyl-5-[2-(phosphonatooxy)ethylidene]-2,5-dihydro-1,3-thiazole-2-carboxylate + 2 H+ + 4-Amino-2-methyl-5-diphosphomethylpyrimidine => CO2 + PPi + Thiamine phosphate in the cytosol. thiamin phosphate synthase (EC 2.5.1.3), encoded by SHJ34795.1 or SHK25587.1.
Subsystem: thiamine diphosphate biosynthesis I (E. coli)

- Adenylated-ThiS-Proteins + PPi => ATP + C-terminal Gly-Gly residue in the cytosol. ATP:[ThiS] adenylyltransferase (EC 2.7.7.73, 2.7.7.M15), encoded by SHK25485.1.
- C-terminal Gly-Gly residue + 2 H2O + H+ + (2R,5Z)-4-methyl-5-[2-(phosphonatooxy)ethylidene]-2,5-dihydro-1,3-thiazole-2-carboxylate => Iminoglycine + C-terminal Gly-NH-CH(2)-C(O)SH residue + 1-deoxy-D-xylulose5-phosphate in the cytosol. thiazole synthase (EC 2.8.1.10), encoded by SHK25522.1.
Subsystem: thiazole biosynthesis II (aerobic bacteria)

- NADPH + S-Adenosyl-L-methionine + L-Tyrosine <=> p-Cresol + NADP + L-Methionine + 5'-Deoxyadenosine + Iminoglycine in the cytosol. rxn42709_c0 (EC 4.1.99.19), encoded by SHK25551.1.
Subsystem: thiazole biosynthesis I (facultative anaerobic bacteria)

- NAD + CoA + Pyruvate => NADH + CO2 + Acetyl-CoA in the cytosol. pyruvate:NAD+ 2-oxidoreductase (CoA-acetylating) (EC 1.2.1.-, 1.2.1.M10, 1.2.4.1), encoded by SHJ42739.1 or SHJ84606.1 or SHJ84390.1.
Subsystem: pyruvate fermentation to acetate and lactate I

- H2O + H+ + 5-Methylthioadenosine => 5'-Deoxy-5'-methylthioinosine + NH3 in the cytosol. S-methyl-5'-thioadenosine amidohydrolase (EC 3.5.4.31), encoded by SHJ86397.1 or SHJ86397.1.
Subsystem: S-methyl-5'-thioadenosine degradation III

- Oxidized-flavodoxins + H2O + 1-Hydroxy-2-methyl-2-butenyl 4-diphosphate <=> Reduced-flavodoxins + 2 H+ + 2-C-methyl-D-erythritol2-4-cyclodiphosphate in the cytosol. rxn43581_c0 (EC 1.17.7.3), encoded by SHJ26312.1.
Subsystem: methylerythritol phosphate pathway I

- 6-deoxy-alpha-L-galactopyranose <=> 6-deoxy-beta-L-galactopyranose in the cytosol. RXN0-5298 (EC 5.1.3.-, 5.1.3.29), encoded by SHJ42144.1.
Subsystem: superpathway of fucose and rhamnose degradation

- Phosphate + Maltotetraose => Glucose-1-phosphate + Amylotriose in the cytosol. maltodextrin phosphorylase (EC 2.4.1.1), encoded by SHK67723.1 or SHK68525.1 or SHK02920.1.
Subsystem: glycogen degradation I

- Carbamate + 2 H+ => CO2 + NH3 in the cytosol. carbamate hydro-lyase (EC 3.5.1.110, 4.2.1.104), no gene assigned.
Subsystem: Nitrogen metabolism

- 2-Oxo-6-aminocaproate => delta1-Piperideine-2-carboxylate + H2O + H+ in the cytosol. 6-Amino-2-oxohexanoate cyclation, no gene assigned.
Subsystem: Lysine degradation

- 2-Amino-3-carboxymuconate semialdehyde => H2O + Quinolinate in the cytosol. rxn02989, no gene assigned.
Subsystem: Tryptophan metabolism

- H2O2 + 2-Oxo-6-aminocaproate => 5-Aminopentanoate + H2O + CO2 in the cytosol. RXN-8243, no gene assigned.
Subsystem: L-lysine degradation VII

- UDP + Trehalose 6-phosphate => UDP-glucose + D-glucose-6-phosphate in the cytosol. UDPglucose:D-glucose-6-phosphate 1-alpha-D-glucosyltransferase (EC 2.4.1.15), no gene assigned.
Subsystem: trehalose biosynthesis I

- L-Glutamine + ribose-5-phosphate + Glyceraldehyde3-phosphate => 3 H2O + Phosphate + Pyridoxal phosphate + L-Glutamate + H+ in the cytosol. pyridoxal 5'-phosphate synthase (glutamine hydrolyzing) (EC 4.3.3.6), no gene assigned.
Subsystem: pyridoxal 5'-phosphate biosynthesis II

- Pyruvate + L-Histidine => L-Alanine in the cytosol. rxn45106_c0 (EC 2.6.1.58), no gene assigned.
Subsystem: L-histidine degradation V

- Phosphate + Oxaloacetate => Phosphoenolpyruvate + H2CO3 in the cytosol. phosphate:oxaloacetate carboxy-lyase (phosphorylating) (EC 4.1.1.31), no gene assigned.
Subsystem: mixed acid fermentation

- Dehydroalanine => 2-iminiopropanoate in the cytosol. rxn41492_c0, no gene assigned.
- H2O + 2-iminiopropanoate => NH3 + Pyruvate in the cytosol. rxn44493_c0, no gene assigned.
Subsystem: L-methionine biosynthesis I

- L-Cysteine => H+ + H2S + Dehydroalanine in the cytosol. rxn47875_c0, no gene assigned.
Subsystem: L-cysteine degradation II